Terpenoid backbone biosynthesis in Abiotrophia defectiva ATCC 49176
Subsystem of AGORA 1.03 Abiotrophia defectiva ATCC 49176, a genome-scale metabolic model of Abiotrophia defectiva ATCC 49176. It holds 18 reactions and 11 genes.

reaction | equation | compartment | EC | gene rule | PMID
DXPS: 1-deoxy-D-xylulose 5-phosphate synthase | Glyceraldehyde 3-phosphate + H+ + pyruvate → CO2 + 1-deoxy-D-xylulose 5-phosphate | cytosol | 2.2.1.7 | 592010.4.peg.792 | -
DXPRIr: 1-deoxy-D-xylulose reductoisomerase, reversible | 1-deoxy-D-xylulose 5-phosphate + H+ + NADPH ⇌ 2-C-methyl-D-erythritol 4-phosphate + NADP+ | cytosol | - | 592010.4.peg.257 | -
MEPCT: 2-C-methyl-D-erythritol 4-phosphate cytidylyltransferase | 2-C-methyl-D-erythritol 4-phosphate + CTP + H+ → 4-(cytidine 5-diphospho)-2-C-methyl-D-erythritol + Diphosphate | cytosol | 2.7.7.60 | 592010.4.peg.58 | -
CDPMEK: 4-(cytidine 5-diphospho)-2-C-methyl-D-erythritol kinase | 4-(cytidine 5-diphospho)-2-C-methyl-D-erythritol + ATP → 2-phospho-4-(cytidine 5-diphospho)-2-C-methyl-D-erythritol + ADP + H+ | cytosol | 2.7.1.148 | 592010.4.peg.1827 | -
MECDPS: 2-C-methyl-D-erythritol 2,4-cyclodiphosphate synthase | 2-phospho-4-(cytidine 5-diphospho)-2-C-methyl-D-erythritol → 2-C-methyl-D-erythritol 2,4-cyclodiphosphate + CMP | cytosol | 4.6.1.12 | 592010.4.peg.986 | -
MECDPDH2: 2C-methyl-D-erythritol 2,4 cyclodiphosphate dehydratase | 2-C-methyl-D-erythritol 2,4-cyclodiphosphate + NADH → 1-hydroxy-2-methyl-2-(E)-butenyl 4-diphosphate + H2O + NAD+ | cytosol | - | 592010.4.peg.255 | -
DMPPS: 1-hydroxy-2-methyl-2-(E)-butenyl 4-diphosphate reductase (dmpp) | 1-hydroxy-2-methyl-2-(E)-butenyl 4-diphosphate + H+ + NADH → Dimethylallyl diphosphate + H2O + NAD+ | cytosol | 1.17.1.2 | 592010.4.peg.365 | -
DMPPS2r: 4-hydroxy-3-methylbut-2-enyl diphosphate reductase (NADP), reversible | 1-hydroxy-2-methyl-2-(E)-butenyl 4-diphosphate + H+ + NADPH ⇌ Dimethylallyl diphosphate + H2O + NADP+ | cytosol | - | 592010.4.peg.365 | -
IPDPS: 1-hydroxy-2-methyl-2-(E)-butenyl 4-diphosphate reductase (ipdp) | 1-hydroxy-2-methyl-2-(E)-butenyl 4-diphosphate + H+ + NADH → H2O + Isopentenyl diphosphate + NAD+ | cytosol | 1.17.1.2 | 592010.4.peg.365 | -
GGTT: geranylgeranyltranstransferase | 2-trans,6-trans,10-trans-geranylgeranyl diphosphate(3-) + Isopentenyl diphosphate → all-trans-Pentaprenyl diphosphate + Diphosphate | cytosol | 2.5.1.81 | 592010.4.peg.2709 or 592010.4.peg.791 | -
PPTT: trans-pentaprenyltranstransferase | Isopentenyl diphosphate + all-trans-Pentaprenyl diphosphate → all-trans-Hexaprenyl diphosphate + Diphosphate | cytosol | 2.5.1.- | 592010.4.peg.2709 or 592010.4.peg.791 | -
HEXTT: trans-hexaprenyltranstransferase | all-trans-Hexaprenyl diphosphate + Isopentenyl diphosphate → all-trans-Heptaprenyl diphosphate + Diphosphate | cytosol | 2.5.1.- | (592010.4.peg.2709 and unknown gene) or 592010.4.peg.791 | -
HETT: all-trans-Heptaprenyltransferase | all-trans-Heptaprenyl diphosphate + Isopentenyl diphosphate → all-trans-Octaprenyl diphosphate + Diphosphate | cytosol | - | 592010.4.peg.791 | -
IPDPUPT: di-trans,poly-cis-Decaprenyl-diphosphate:isopentenyl-diphosphate | 7 Isopentenyl diphosphate + trans,trans,cis-Geranylgeranyl diphosphate → 7 Diphosphate + Undecaprenyl diphosphate | cytosol | - | 592010.4.peg.259 | -
IPDPS2: isopentenyl-diphosphateNAD(P)+ oxidoreductase | 1-hydroxy-2-methyl-2-(E)-butenyl 4-diphosphate + H+ + NADPH → H2O + Isopentenyl diphosphate + NADP+ | cytosol | - | 592010.4.peg.365 | -
GGT: geranylgeranyltransferase | 2 2-trans,6-trans,10-trans-geranylgeranyl diphosphate(3-) ⇌ Prephytoene diphosphate + Diphosphate | cytosol | - | 592010.4.peg.2440 | -
PPHTDK: geranylgeranyltransferase | Prephytoene diphosphate ⇌ Phytoene + Diphosphate | cytosol | - | 592010.4.peg.2440 | -
PPHTDT: geranylgeranyltransferase | Prephytoene diphosphate ⇌ 15-cis-Phytoene + Diphosphate | cytosol | - | 592010.4.peg.2440 | -